A KEGG organism pathway
Organism: Salmonella enterica subsp. enterica serovar Heidelberg B182 (Prokaryotes > Bacteria > Enterobacteria > Salmonella)
Genes are placed on KEGG's reference pathway by orthology. The organism may not use every step.

[Reaction sequence 1]
1) Acetyl-CoA <=> Acetyl phosphate. Acetyl-CoA + Orthophosphate <=> CoA + Acetyl phosphate (R00230, EC 2.3.1.8). Catalysed by phosphate acetyltransferase: SU5_02932.
2) Acetyl phosphate <=> Acetate. ATP + Acetate <=> ADP + Acetyl phosphate (R00315, EC 2.7.2.1). Catalysed by acetate kinase: SU5_02931.

[Further reactions]
- Taurine => 5-L-Glutamyl-taurine. (5-L-Glutamyl)-peptide + Taurine <=> Peptide + 5-L-Glutamyl-taurine (R01687, EC 2.3.2.2). Catalysed by gamma-glutamyltranspeptidase / glutathione hydrolase: SU5_04026.

Name of this pathway: Taurine and hypotaurine metabolism - Salmonella enterica subsp. enterica serovar Heidelberg B182
KEGG pathway shb00430
Class: Metabolism > Metabolism of other amino acids

[Modules complete in this genome]
- Phosphate acetyltransferase-acetate kinase pathway, acetyl-CoA => acetate (M00579)
